ecHuman-isozyme (HanhanXioyoge/ECOMAP): Transport (part 2 of 42)
Organism: Homo sapiens
8982 reactions and 651 genes.
The model file names no subsystems; reactions are grouped by the subsystem or pathway that their identifiers have in BiGG, VMH, KEGG or MetaCyc, so a group may be only a fragment of its pathway.

216. (reversible) (MAR02616_REV_EXP_3)
   L-carnitine [mitochondria] + tetradecenoylcarnitine(7) [cytosol] → L-carnitine [cytosol] + tetradecenoylcarnitine(7) [mitochondria]
   Genes: SLC25A20

217. MAR02624_EXP_1
   L-carnitine [cytosol] + pentadecanoylcarnitine [mitochondria] → L-carnitine [mitochondria] + pentadecanoylcarnitine [cytosol]
   Genes: SLC22A9

218. (reversible) (MAR02616_REV_EXP_4)
   L-carnitine [mitochondria] + tetradecenoylcarnitine(7) [cytosol] → L-carnitine [cytosol] + tetradecenoylcarnitine(7) [mitochondria]
   Genes: SLC25A29

219. MAR02624_EXP_2
   L-carnitine [cytosol] + pentadecanoylcarnitine [mitochondria] → L-carnitine [mitochondria] + pentadecanoylcarnitine [cytosol]
   Genes: SLC22A1

220. (reversible) (MAR02616_REV_EXP_5)
   L-carnitine [mitochondria] + tetradecenoylcarnitine(7) [cytosol] → L-carnitine [cytosol] + tetradecenoylcarnitine(7) [mitochondria]
   Genes: SLC22A4

221. MAR02624_EXP_3
   L-carnitine [cytosol] + pentadecanoylcarnitine [mitochondria] → L-carnitine [mitochondria] + pentadecanoylcarnitine [cytosol]
   Genes: SLC25A20

222. (reversible) (MAR02621_REV_EXP_1)
   L-carnitine [mitochondria] + tetradecenoylcarnitine(9) [cytosol] → L-carnitine [cytosol] + tetradecenoylcarnitine(9) [mitochondria]
   Genes: SLC22A9

223. MAR02624_EXP_4
   L-carnitine [cytosol] + pentadecanoylcarnitine [mitochondria] → L-carnitine [mitochondria] + pentadecanoylcarnitine [cytosol]
   Genes: SLC25A29

224. (reversible) (MAR02621_REV_EXP_2)
   L-carnitine [mitochondria] + tetradecenoylcarnitine(9) [cytosol] → L-carnitine [cytosol] + tetradecenoylcarnitine(9) [mitochondria]
   Genes: SLC22A1

225. MAR02624_EXP_5
   L-carnitine [cytosol] + pentadecanoylcarnitine [mitochondria] → L-carnitine [mitochondria] + pentadecanoylcarnitine [cytosol]
   Genes: SLC22A4

226. (reversible) (MAR02621_REV_EXP_3)
   L-carnitine [mitochondria] + tetradecenoylcarnitine(9) [cytosol] → L-carnitine [cytosol] + tetradecenoylcarnitine(9) [mitochondria]
   Genes: SLC25A20

227. MAR02629_EXP_1
   L-carnitine [cytosol] + L-palmitoylcarnitine [mitochondria] → L-carnitine [mitochondria] + L-palmitoylcarnitine [cytosol]
   Genes: SLC22A9

228. (reversible) (MAR02621_REV_EXP_4)
   L-carnitine [mitochondria] + tetradecenoylcarnitine(9) [cytosol] → L-carnitine [cytosol] + tetradecenoylcarnitine(9) [mitochondria]
   Genes: SLC25A29

229. MAR02629_EXP_2
   L-carnitine [cytosol] + L-palmitoylcarnitine [mitochondria] → L-carnitine [mitochondria] + L-palmitoylcarnitine [cytosol]
   Genes: SLC22A1

230. (reversible) (MAR02621_REV_EXP_5)
   L-carnitine [mitochondria] + tetradecenoylcarnitine(9) [cytosol] → L-carnitine [cytosol] + tetradecenoylcarnitine(9) [mitochondria]
   Genes: SLC22A4

231. MAR02629_EXP_3
   L-carnitine [cytosol] + L-palmitoylcarnitine [mitochondria] → L-carnitine [mitochondria] + L-palmitoylcarnitine [cytosol]
   Genes: SLC25A20

232. (reversible) (MAR02624_REV_EXP_1)
   L-carnitine [mitochondria] + pentadecanoylcarnitine [cytosol] → L-carnitine [cytosol] + pentadecanoylcarnitine [mitochondria]
   Genes: SLC22A9

233. MAR02629_EXP_4
   L-carnitine [cytosol] + L-palmitoylcarnitine [mitochondria] → L-carnitine [mitochondria] + L-palmitoylcarnitine [cytosol]
   Genes: SLC25A29

234. (reversible) (MAR02624_REV_EXP_2)
   L-carnitine [mitochondria] + pentadecanoylcarnitine [cytosol] → L-carnitine [cytosol] + pentadecanoylcarnitine [mitochondria]
   Genes: SLC22A1

235. MAR02629_EXP_5
   L-carnitine [cytosol] + L-palmitoylcarnitine [mitochondria] → L-carnitine [mitochondria] + L-palmitoylcarnitine [cytosol]
   Genes: SLC22A4

236. (reversible) (MAR02624_REV_EXP_3)
   L-carnitine [mitochondria] + pentadecanoylcarnitine [cytosol] → L-carnitine [cytosol] + pentadecanoylcarnitine [mitochondria]
   Genes: SLC25A20

237. MAR02634_EXP_1
   hexadecenoylcarnitine(9) [mitochondria] + L-carnitine [cytosol] → hexadecenoylcarnitine(9) [cytosol] + L-carnitine [mitochondria]
   Genes: SLC22A9

238. C161 Transport into the Mitochondria (MAR00105), EC 2.3.1.21
   hexadecenoylcarnitine(9) [cytosol] ⇌ hexadecenoylcarnitine(9) [mitochondria]
   Genes: SLC25A20

239. MAR02634_EXP_2
   hexadecenoylcarnitine(9) [mitochondria] + L-carnitine [cytosol] → hexadecenoylcarnitine(9) [cytosol] + L-carnitine [mitochondria]
   Genes: SLC22A1

240. (reversible) (MAR02634_REV_EXP_1)
   hexadecenoylcarnitine(9) [cytosol] + L-carnitine [mitochondria] → hexadecenoylcarnitine(9) [mitochondria] + L-carnitine [cytosol]
   Genes: SLC22A9

241. MAR02634_EXP_3
   hexadecenoylcarnitine(9) [mitochondria] + L-carnitine [cytosol] → hexadecenoylcarnitine(9) [cytosol] + L-carnitine [mitochondria]
   Genes: SLC25A20

242. (reversible) (MAR02634_REV_EXP_2)
   hexadecenoylcarnitine(9) [cytosol] + L-carnitine [mitochondria] → hexadecenoylcarnitine(9) [mitochondria] + L-carnitine [cytosol]
   Genes: SLC22A1

243. MAR02634_EXP_4
   hexadecenoylcarnitine(9) [mitochondria] + L-carnitine [cytosol] → hexadecenoylcarnitine(9) [cytosol] + L-carnitine [mitochondria]
   Genes: SLC25A29

244. (reversible) (MAR02634_REV_EXP_3)
   hexadecenoylcarnitine(9) [cytosol] + L-carnitine [mitochondria] → hexadecenoylcarnitine(9) [mitochondria] + L-carnitine [cytosol]
   Genes: SLC25A20

245. MAR02634_EXP_5
   hexadecenoylcarnitine(9) [mitochondria] + L-carnitine [cytosol] → hexadecenoylcarnitine(9) [cytosol] + L-carnitine [mitochondria]
   Genes: SLC22A4

246. (reversible) (MAR02634_REV_EXP_4)
   hexadecenoylcarnitine(9) [cytosol] + L-carnitine [mitochondria] → hexadecenoylcarnitine(9) [mitochondria] + L-carnitine [cytosol]
   Genes: SLC25A29

247. MAR02638_EXP_1
   L-carnitine [cytosol] + palmitoleoyl-carnitine [mitochondria] → L-carnitine [mitochondria] + palmitoleoyl-carnitine [cytosol]
   Genes: SLC22A9

248. (reversible) (MAR02624_REV_EXP_4)
   L-carnitine [mitochondria] + pentadecanoylcarnitine [cytosol] → L-carnitine [cytosol] + pentadecanoylcarnitine [mitochondria]
   Genes: SLC25A29

249. MAR02638_EXP_2
   L-carnitine [cytosol] + palmitoleoyl-carnitine [mitochondria] → L-carnitine [mitochondria] + palmitoleoyl-carnitine [cytosol]
   Genes: SLC22A1

250. (reversible) (MAR02624_REV_EXP_5)
   L-carnitine [mitochondria] + pentadecanoylcarnitine [cytosol] → L-carnitine [cytosol] + pentadecanoylcarnitine [mitochondria]
   Genes: SLC22A4

251. MAR02638_EXP_3
   L-carnitine [cytosol] + palmitoleoyl-carnitine [mitochondria] → L-carnitine [mitochondria] + palmitoleoyl-carnitine [cytosol]
   Genes: SLC25A20

252. (reversible) (MAR02629_REV_EXP_1)
   L-carnitine [mitochondria] + L-palmitoylcarnitine [cytosol] → L-carnitine [cytosol] + L-palmitoylcarnitine [mitochondria]
   Genes: SLC22A9

253. MAR02638_EXP_4
   L-carnitine [cytosol] + palmitoleoyl-carnitine [mitochondria] → L-carnitine [mitochondria] + palmitoleoyl-carnitine [cytosol]
   Genes: SLC25A29

254. (reversible) (MAR02629_REV_EXP_2)
   L-carnitine [mitochondria] + L-palmitoylcarnitine [cytosol] → L-carnitine [cytosol] + L-palmitoylcarnitine [mitochondria]
   Genes: SLC22A1

255. MAR02638_EXP_5
   L-carnitine [cytosol] + palmitoleoyl-carnitine [mitochondria] → L-carnitine [mitochondria] + palmitoleoyl-carnitine [cytosol]
   Genes: SLC22A4

256. (reversible) (MAR02629_REV_EXP_3)
   L-carnitine [mitochondria] + L-palmitoylcarnitine [cytosol] → L-carnitine [cytosol] + L-palmitoylcarnitine [mitochondria]
   Genes: SLC25A20

257. MAR02644_EXP_1
   heptadecanoylcarnitine [mitochondria] + L-carnitine [cytosol] → heptadecanoylcarnitine [cytosol] + L-carnitine [mitochondria]
   Genes: SLC22A9

258. Heptadecanoate Transport into the Mitochondria (MAR01452), EC 1.1.1.88
   heptadecanoylcarnitine [cytosol] ⇌ heptadecanoylcarnitine [mitochondria]
   Genes: SLC25A20

259. MAR02644_EXP_2
   heptadecanoylcarnitine [mitochondria] + L-carnitine [cytosol] → heptadecanoylcarnitine [cytosol] + L-carnitine [mitochondria]
   Genes: SLC22A1

260. (reversible) (MAR02644_REV_EXP_1)
   heptadecanoylcarnitine [cytosol] + L-carnitine [mitochondria] → heptadecanoylcarnitine [mitochondria] + L-carnitine [cytosol]
   Genes: SLC22A9

261. MAR02644_EXP_3
   heptadecanoylcarnitine [mitochondria] + L-carnitine [cytosol] → heptadecanoylcarnitine [cytosol] + L-carnitine [mitochondria]
   Genes: SLC25A20

262. (reversible) (MAR02644_REV_EXP_2)
   heptadecanoylcarnitine [cytosol] + L-carnitine [mitochondria] → heptadecanoylcarnitine [mitochondria] + L-carnitine [cytosol]
   Genes: SLC22A1

263. MAR02644_EXP_4
   heptadecanoylcarnitine [mitochondria] + L-carnitine [cytosol] → heptadecanoylcarnitine [cytosol] + L-carnitine [mitochondria]
   Genes: SLC25A29

264. (reversible) (MAR02644_REV_EXP_3)
   heptadecanoylcarnitine [cytosol] + L-carnitine [mitochondria] → heptadecanoylcarnitine [mitochondria] + L-carnitine [cytosol]
   Genes: SLC25A20

265. MAR02644_EXP_5
   heptadecanoylcarnitine [mitochondria] + L-carnitine [cytosol] → heptadecanoylcarnitine [cytosol] + L-carnitine [mitochondria]
   Genes: SLC22A4

266. (reversible) (MAR02644_REV_EXP_4)
   heptadecanoylcarnitine [cytosol] + L-carnitine [mitochondria] → heptadecanoylcarnitine [mitochondria] + L-carnitine [cytosol]
   Genes: SLC25A29

267. MAR02649_EXP_1
   heptadecenoylcarnitine(7) [mitochondria] + L-carnitine [cytosol] → heptadecenoylcarnitine(7) [cytosol] + L-carnitine [mitochondria]
   Genes: SLC22A9

268. (reversible) (MAR02649_REV_EXP_1)
   heptadecenoylcarnitine(7) [cytosol] + L-carnitine [mitochondria] → heptadecenoylcarnitine(7) [mitochondria] + L-carnitine [cytosol]
   Genes: SLC22A9

269. MAR02649_EXP_2
   heptadecenoylcarnitine(7) [mitochondria] + L-carnitine [cytosol] → heptadecenoylcarnitine(7) [cytosol] + L-carnitine [mitochondria]
   Genes: SLC22A1

270. (reversible) (MAR02649_REV_EXP_2)
   heptadecenoylcarnitine(7) [cytosol] + L-carnitine [mitochondria] → heptadecenoylcarnitine(7) [mitochondria] + L-carnitine [cytosol]
   Genes: SLC22A1

271. MAR02649_EXP_3
   heptadecenoylcarnitine(7) [mitochondria] + L-carnitine [cytosol] → heptadecenoylcarnitine(7) [cytosol] + L-carnitine [mitochondria]
   Genes: SLC25A20

272. (reversible) (MAR02649_REV_EXP_3)
   heptadecenoylcarnitine(7) [cytosol] + L-carnitine [mitochondria] → heptadecenoylcarnitine(7) [mitochondria] + L-carnitine [cytosol]
   Genes: SLC25A20

273. MAR02649_EXP_4
   heptadecenoylcarnitine(7) [mitochondria] + L-carnitine [cytosol] → heptadecenoylcarnitine(7) [cytosol] + L-carnitine [mitochondria]
   Genes: SLC25A29

274. (reversible) (MAR02649_REV_EXP_4)
   heptadecenoylcarnitine(7) [cytosol] + L-carnitine [mitochondria] → heptadecenoylcarnitine(7) [mitochondria] + L-carnitine [cytosol]
   Genes: SLC25A29

275. MAR02649_EXP_5
   heptadecenoylcarnitine(7) [mitochondria] + L-carnitine [cytosol] → heptadecenoylcarnitine(7) [cytosol] + L-carnitine [mitochondria]
   Genes: SLC22A4

276. (reversible) (MAR02649_REV_EXP_5)
   heptadecenoylcarnitine(7) [cytosol] + L-carnitine [mitochondria] → heptadecenoylcarnitine(7) [mitochondria] + L-carnitine [cytosol]
   Genes: SLC22A4

277. MAR02652_EXP_1
   heptadecenoylcarnitine(8) [mitochondria] + L-carnitine [cytosol] → heptadecenoylcarnitine(8) [cytosol] + L-carnitine [mitochondria]
   Genes: SLC22A9

278. (reversible) (MAR02652_REV_EXP_1)
   heptadecenoylcarnitine(8) [cytosol] + L-carnitine [mitochondria] → heptadecenoylcarnitine(8) [mitochondria] + L-carnitine [cytosol]
   Genes: SLC22A9

279. MAR02652_EXP_2
   heptadecenoylcarnitine(8) [mitochondria] + L-carnitine [cytosol] → heptadecenoylcarnitine(8) [cytosol] + L-carnitine [mitochondria]
   Genes: SLC22A1

280. (reversible) (MAR02652_REV_EXP_2)
   heptadecenoylcarnitine(8) [cytosol] + L-carnitine [mitochondria] → heptadecenoylcarnitine(8) [mitochondria] + L-carnitine [cytosol]
   Genes: SLC22A1

281. MAR02652_EXP_3
   heptadecenoylcarnitine(8) [mitochondria] + L-carnitine [cytosol] → heptadecenoylcarnitine(8) [cytosol] + L-carnitine [mitochondria]
   Genes: SLC25A20

282. (reversible) (MAR02652_REV_EXP_3)
   heptadecenoylcarnitine(8) [cytosol] + L-carnitine [mitochondria] → heptadecenoylcarnitine(8) [mitochondria] + L-carnitine [cytosol]
   Genes: SLC25A20

283. MAR02652_EXP_4
   heptadecenoylcarnitine(8) [mitochondria] + L-carnitine [cytosol] → heptadecenoylcarnitine(8) [cytosol] + L-carnitine [mitochondria]
   Genes: SLC25A29

284. (reversible) (MAR02652_REV_EXP_4)
   heptadecenoylcarnitine(8) [cytosol] + L-carnitine [mitochondria] → heptadecenoylcarnitine(8) [mitochondria] + L-carnitine [cytosol]
   Genes: SLC25A29

285. MAR02652_EXP_5
   heptadecenoylcarnitine(8) [mitochondria] + L-carnitine [cytosol] → heptadecenoylcarnitine(8) [cytosol] + L-carnitine [mitochondria]
   Genes: SLC22A4

286. (reversible) (MAR02652_REV_EXP_5)
   heptadecenoylcarnitine(8) [cytosol] + L-carnitine [mitochondria] → heptadecenoylcarnitine(8) [mitochondria] + L-carnitine [cytosol]
   Genes: SLC22A4

287. MAR02655_EXP_1
   L-carnitine [cytosol] + stearoylcarnitine [mitochondria] → L-carnitine [mitochondria] + stearoylcarnitine [cytosol]
   Genes: SLC22A9

288. (reversible) (MAR02629_REV_EXP_4)
   L-carnitine [mitochondria] + L-palmitoylcarnitine [cytosol] → L-carnitine [cytosol] + L-palmitoylcarnitine [mitochondria]
   Genes: SLC25A29

289. MAR02655_EXP_2
   L-carnitine [cytosol] + stearoylcarnitine [mitochondria] → L-carnitine [mitochondria] + stearoylcarnitine [cytosol]
   Genes: SLC22A1

290. (reversible) (MAR02629_REV_EXP_5)
   L-carnitine [mitochondria] + L-palmitoylcarnitine [cytosol] → L-carnitine [cytosol] + L-palmitoylcarnitine [mitochondria]
   Genes: SLC22A4

291. MAR02655_EXP_3
   L-carnitine [cytosol] + stearoylcarnitine [mitochondria] → L-carnitine [mitochondria] + stearoylcarnitine [cytosol]
   Genes: SLC25A20

292. (reversible) (MAR02634_REV_EXP_5)
   hexadecenoylcarnitine(9) [cytosol] + L-carnitine [mitochondria] → hexadecenoylcarnitine(9) [mitochondria] + L-carnitine [cytosol]
   Genes: SLC22A4

293. MAR02655_EXP_4
   L-carnitine [cytosol] + stearoylcarnitine [mitochondria] → L-carnitine [mitochondria] + stearoylcarnitine [cytosol]
   Genes: SLC25A29

294. (reversible) (MAR02638_REV_EXP_1)
   L-carnitine [mitochondria] + palmitoleoyl-carnitine [cytosol] → L-carnitine [cytosol] + palmitoleoyl-carnitine [mitochondria]
   Genes: SLC22A9

295. MAR02655_EXP_5
   L-carnitine [cytosol] + stearoylcarnitine [mitochondria] → L-carnitine [mitochondria] + stearoylcarnitine [cytosol]
   Genes: SLC22A4

296. (reversible) (MAR02638_REV_EXP_2)
   L-carnitine [mitochondria] + palmitoleoyl-carnitine [cytosol] → L-carnitine [cytosol] + palmitoleoyl-carnitine [mitochondria]
   Genes: SLC22A1

297. MAR02658_EXP_1
   L-carnitine [cytosol] + octadecenoylcarnitine(5) [mitochondria] → L-carnitine [mitochondria] + octadecenoylcarnitine(5) [cytosol]
   Genes: SLC22A9

298. (reversible) (MAR02638_REV_EXP_3)
   L-carnitine [mitochondria] + palmitoleoyl-carnitine [cytosol] → L-carnitine [cytosol] + palmitoleoyl-carnitine [mitochondria]
   Genes: SLC25A20

299. MAR02658_EXP_2
   L-carnitine [cytosol] + octadecenoylcarnitine(5) [mitochondria] → L-carnitine [mitochondria] + octadecenoylcarnitine(5) [cytosol]
   Genes: SLC22A1

300. (reversible) (MAR02638_REV_EXP_4)
   L-carnitine [mitochondria] + palmitoleoyl-carnitine [cytosol] → L-carnitine [cytosol] + palmitoleoyl-carnitine [mitochondria]
   Genes: SLC25A29

301. MAR02658_EXP_3
   L-carnitine [cytosol] + octadecenoylcarnitine(5) [mitochondria] → L-carnitine [mitochondria] + octadecenoylcarnitine(5) [cytosol]
   Genes: SLC25A20

302. (reversible) (MAR02638_REV_EXP_5)
   L-carnitine [mitochondria] + palmitoleoyl-carnitine [cytosol] → L-carnitine [cytosol] + palmitoleoyl-carnitine [mitochondria]
   Genes: SLC22A4

303. MAR02658_EXP_4
   L-carnitine [cytosol] + octadecenoylcarnitine(5) [mitochondria] → L-carnitine [mitochondria] + octadecenoylcarnitine(5) [cytosol]
   Genes: SLC25A29

304. (reversible) (MAR02644_REV_EXP_5)
   heptadecanoylcarnitine [cytosol] + L-carnitine [mitochondria] → heptadecanoylcarnitine [mitochondria] + L-carnitine [cytosol]
   Genes: SLC22A4

305. MAR02658_EXP_5
   L-carnitine [cytosol] + octadecenoylcarnitine(5) [mitochondria] → L-carnitine [mitochondria] + octadecenoylcarnitine(5) [cytosol]
   Genes: SLC22A4

306. (reversible) (MAR02655_REV_EXP_1)
   L-carnitine [mitochondria] + stearoylcarnitine [cytosol] → L-carnitine [cytosol] + stearoylcarnitine [mitochondria]
   Genes: SLC22A9

307. MAR02661_EXP_1
   L-carnitine [cytosol] + octadecenoylcarnitine(7) [mitochondria] → L-carnitine [mitochondria] + octadecenoylcarnitine(7) [cytosol]
   Genes: SLC22A9

308. (reversible) (MAR02655_REV_EXP_2)
   L-carnitine [mitochondria] + stearoylcarnitine [cytosol] → L-carnitine [cytosol] + stearoylcarnitine [mitochondria]
   Genes: SLC22A1

309. MAR02661_EXP_2
   L-carnitine [cytosol] + octadecenoylcarnitine(7) [mitochondria] → L-carnitine [mitochondria] + octadecenoylcarnitine(7) [cytosol]
   Genes: SLC22A1

310. (reversible) (MAR02655_REV_EXP_3)
   L-carnitine [mitochondria] + stearoylcarnitine [cytosol] → L-carnitine [cytosol] + stearoylcarnitine [mitochondria]
   Genes: SLC25A20

311. MAR02661_EXP_3
   L-carnitine [cytosol] + octadecenoylcarnitine(7) [mitochondria] → L-carnitine [mitochondria] + octadecenoylcarnitine(7) [cytosol]
   Genes: SLC25A20

312. (reversible) (MAR02655_REV_EXP_4)
   L-carnitine [mitochondria] + stearoylcarnitine [cytosol] → L-carnitine [cytosol] + stearoylcarnitine [mitochondria]
   Genes: SLC25A29

313. MAR02661_EXP_4
   L-carnitine [cytosol] + octadecenoylcarnitine(7) [mitochondria] → L-carnitine [mitochondria] + octadecenoylcarnitine(7) [cytosol]
   Genes: SLC25A29

314. (reversible) (MAR02655_REV_EXP_5)
   L-carnitine [mitochondria] + stearoylcarnitine [cytosol] → L-carnitine [cytosol] + stearoylcarnitine [mitochondria]
   Genes: SLC22A4

315. MAR02661_EXP_5
   L-carnitine [cytosol] + octadecenoylcarnitine(7) [mitochondria] → L-carnitine [mitochondria] + octadecenoylcarnitine(7) [cytosol]
   Genes: SLC22A4

316. (reversible) (MAR02658_REV_EXP_1)
   L-carnitine [mitochondria] + octadecenoylcarnitine(5) [cytosol] → L-carnitine [cytosol] + octadecenoylcarnitine(5) [mitochondria]
   Genes: SLC22A9

317. MAR02664_EXP_1
   L-carnitine [cytosol] + L-oleoylcarnitine [mitochondria] → L-carnitine [mitochondria] + L-oleoylcarnitine [cytosol]
   Genes: SLC22A9

318. (reversible) (MAR02658_REV_EXP_2)
   L-carnitine [mitochondria] + octadecenoylcarnitine(5) [cytosol] → L-carnitine [cytosol] + octadecenoylcarnitine(5) [mitochondria]
   Genes: SLC22A1

319. MAR02664_EXP_2
   L-carnitine [cytosol] + L-oleoylcarnitine [mitochondria] → L-carnitine [mitochondria] + L-oleoylcarnitine [cytosol]
   Genes: SLC22A1

320. (reversible) (MAR02658_REV_EXP_3)
   L-carnitine [mitochondria] + octadecenoylcarnitine(5) [cytosol] → L-carnitine [cytosol] + octadecenoylcarnitine(5) [mitochondria]
   Genes: SLC25A20

321. MAR02664_EXP_3
   L-carnitine [cytosol] + L-oleoylcarnitine [mitochondria] → L-carnitine [mitochondria] + L-oleoylcarnitine [cytosol]
   Genes: SLC25A20

322. (reversible) (MAR02658_REV_EXP_4)
   L-carnitine [mitochondria] + octadecenoylcarnitine(5) [cytosol] → L-carnitine [cytosol] + octadecenoylcarnitine(5) [mitochondria]
   Genes: SLC25A29

323. MAR02664_EXP_4
   L-carnitine [cytosol] + L-oleoylcarnitine [mitochondria] → L-carnitine [mitochondria] + L-oleoylcarnitine [cytosol]
   Genes: SLC25A29

324. (reversible) (MAR02658_REV_EXP_5)
   L-carnitine [mitochondria] + octadecenoylcarnitine(5) [cytosol] → L-carnitine [cytosol] + octadecenoylcarnitine(5) [mitochondria]
   Genes: SLC22A4

325. MAR02664_EXP_5
   L-carnitine [cytosol] + L-oleoylcarnitine [mitochondria] → L-carnitine [mitochondria] + L-oleoylcarnitine [cytosol]
   Genes: SLC22A4

326. (reversible) (MAR02661_REV_EXP_1)
   L-carnitine [mitochondria] + octadecenoylcarnitine(7) [cytosol] → L-carnitine [cytosol] + octadecenoylcarnitine(7) [mitochondria]
   Genes: SLC22A9

327. (reversible) (MAR02667_REV_EXP_1)
   (9E)-octadecenoylcarnitine [mitochondria] + L-carnitine [cytosol] → (9E)-octadecenoylcarnitine [cytosol] + L-carnitine [mitochondria]
   Genes: SLC22A9

328. Transport of (9E)-Octadecenoylcarnitine, Mitochondrial (MAR00465), EC 2.3.1.21
   (9E)-octadecenoylcarnitine [cytosol] ⇌ (9E)-octadecenoylcarnitine [mitochondria]
   Genes: SLC25A20

329. (reversible) (MAR02667_REV_EXP_2)
   (9E)-octadecenoylcarnitine [mitochondria] + L-carnitine [cytosol] → (9E)-octadecenoylcarnitine [cytosol] + L-carnitine [mitochondria]
   Genes: SLC22A1

330. MAR02667_EXP_1
   (9E)-octadecenoylcarnitine [cytosol] + L-carnitine [mitochondria] → (9E)-octadecenoylcarnitine [mitochondria] + L-carnitine [cytosol]
   Genes: SLC22A9

331. (reversible) (MAR02667_REV_EXP_3)
   (9E)-octadecenoylcarnitine [mitochondria] + L-carnitine [cytosol] → (9E)-octadecenoylcarnitine [cytosol] + L-carnitine [mitochondria]
   Genes: SLC25A20

332. MAR02667_EXP_2
   (9E)-octadecenoylcarnitine [cytosol] + L-carnitine [mitochondria] → (9E)-octadecenoylcarnitine [mitochondria] + L-carnitine [cytosol]
   Genes: SLC22A1

333. (reversible) (MAR02667_REV_EXP_4)
   (9E)-octadecenoylcarnitine [mitochondria] + L-carnitine [cytosol] → (9E)-octadecenoylcarnitine [cytosol] + L-carnitine [mitochondria]
   Genes: SLC25A29

334. MAR02667_EXP_3
   (9E)-octadecenoylcarnitine [cytosol] + L-carnitine [mitochondria] → (9E)-octadecenoylcarnitine [mitochondria] + L-carnitine [cytosol]
   Genes: SLC25A20

335. (reversible) (MAR02667_REV_EXP_5)
   (9E)-octadecenoylcarnitine [mitochondria] + L-carnitine [cytosol] → (9E)-octadecenoylcarnitine [cytosol] + L-carnitine [mitochondria]
   Genes: SLC22A4

336. MAR02667_EXP_4
   (9E)-octadecenoylcarnitine [cytosol] + L-carnitine [mitochondria] → (9E)-octadecenoylcarnitine [mitochondria] + L-carnitine [cytosol]
   Genes: SLC25A29

337. MAR02670_EXP_1
   L-carnitine [cytosol] + octadecenoylcarnitine(11) [mitochondria] → L-carnitine [mitochondria] + octadecenoylcarnitine(11) [cytosol]
   Genes: SLC22A9

338. (reversible) (MAR02661_REV_EXP_2)
   L-carnitine [mitochondria] + octadecenoylcarnitine(7) [cytosol] → L-carnitine [cytosol] + octadecenoylcarnitine(7) [mitochondria]
   Genes: SLC22A1

339. MAR02670_EXP_2
   L-carnitine [cytosol] + octadecenoylcarnitine(11) [mitochondria] → L-carnitine [mitochondria] + octadecenoylcarnitine(11) [cytosol]
   Genes: SLC22A1

340. (reversible) (MAR02661_REV_EXP_3)
   L-carnitine [mitochondria] + octadecenoylcarnitine(7) [cytosol] → L-carnitine [cytosol] + octadecenoylcarnitine(7) [mitochondria]
   Genes: SLC25A20

341. MAR02670_EXP_3
   L-carnitine [cytosol] + octadecenoylcarnitine(11) [mitochondria] → L-carnitine [mitochondria] + octadecenoylcarnitine(11) [cytosol]
   Genes: SLC25A20

342. (reversible) (MAR02661_REV_EXP_4)
   L-carnitine [mitochondria] + octadecenoylcarnitine(7) [cytosol] → L-carnitine [cytosol] + octadecenoylcarnitine(7) [mitochondria]
   Genes: SLC25A29

343. MAR02670_EXP_4
   L-carnitine [cytosol] + octadecenoylcarnitine(11) [mitochondria] → L-carnitine [mitochondria] + octadecenoylcarnitine(11) [cytosol]
   Genes: SLC25A29

344. (reversible) (MAR02661_REV_EXP_5)
   L-carnitine [mitochondria] + octadecenoylcarnitine(7) [cytosol] → L-carnitine [cytosol] + octadecenoylcarnitine(7) [mitochondria]
   Genes: SLC22A4

345. MAR02670_EXP_5
   L-carnitine [cytosol] + octadecenoylcarnitine(11) [mitochondria] → L-carnitine [mitochondria] + octadecenoylcarnitine(11) [cytosol]
   Genes: SLC22A4

346. (reversible) (MAR02664_REV_EXP_1)
   L-carnitine [mitochondria] + L-oleoylcarnitine [cytosol] → L-carnitine [cytosol] + L-oleoylcarnitine [mitochondria]
   Genes: SLC22A9

347. (reversible) (MAR02673_REV_EXP_1)
   (6Z,9Z)-octadecadienoylcarnitine [mitochondria] + L-carnitine [cytosol] → (6Z,9Z)-octadecadienoylcarnitine [cytosol] + L-carnitine [mitochondria]
   Genes: SLC22A9

348. Transport into the Mitochondria (Carnitine) (MAR01486), EC 4.4.1.5
   (6Z,9Z)-octadecadienoylcarnitine [cytosol] ⇌ (6Z,9Z)-octadecadienoylcarnitine [mitochondria]
   Genes: SLC25A20

349. (reversible) (MAR02673_REV_EXP_2)
   (6Z,9Z)-octadecadienoylcarnitine [mitochondria] + L-carnitine [cytosol] → (6Z,9Z)-octadecadienoylcarnitine [cytosol] + L-carnitine [mitochondria]
   Genes: SLC22A1

350. MAR02673_EXP_1
   (6Z,9Z)-octadecadienoylcarnitine [cytosol] + L-carnitine [mitochondria] → (6Z,9Z)-octadecadienoylcarnitine [mitochondria] + L-carnitine [cytosol]
   Genes: SLC22A9

351. (reversible) (MAR02673_REV_EXP_3)
   (6Z,9Z)-octadecadienoylcarnitine [mitochondria] + L-carnitine [cytosol] → (6Z,9Z)-octadecadienoylcarnitine [cytosol] + L-carnitine [mitochondria]
   Genes: SLC25A20

352. MAR02673_EXP_2
   (6Z,9Z)-octadecadienoylcarnitine [cytosol] + L-carnitine [mitochondria] → (6Z,9Z)-octadecadienoylcarnitine [mitochondria] + L-carnitine [cytosol]
   Genes: SLC22A1

353. (reversible) (MAR02673_REV_EXP_4)
   (6Z,9Z)-octadecadienoylcarnitine [mitochondria] + L-carnitine [cytosol] → (6Z,9Z)-octadecadienoylcarnitine [cytosol] + L-carnitine [mitochondria]
   Genes: SLC25A29

354. MAR02673_EXP_3
   (6Z,9Z)-octadecadienoylcarnitine [cytosol] + L-carnitine [mitochondria] → (6Z,9Z)-octadecadienoylcarnitine [mitochondria] + L-carnitine [cytosol]
   Genes: SLC25A20

355. (reversible) (MAR02673_REV_EXP_5)
   (6Z,9Z)-octadecadienoylcarnitine [mitochondria] + L-carnitine [cytosol] → (6Z,9Z)-octadecadienoylcarnitine [cytosol] + L-carnitine [mitochondria]
   Genes: SLC22A4

356. MAR02673_EXP_4
   (6Z,9Z)-octadecadienoylcarnitine [cytosol] + L-carnitine [mitochondria] → (6Z,9Z)-octadecadienoylcarnitine [mitochondria] + L-carnitine [cytosol]
   Genes: SLC25A29

357. MAR02676_EXP_1
   L-carnitine [cytosol] + nonadecanoylcarnitine [mitochondria] → L-carnitine [mitochondria] + nonadecanoylcarnitine [cytosol]
   Genes: SLC22A9

358. (reversible) (MAR02664_REV_EXP_2)
   L-carnitine [mitochondria] + L-oleoylcarnitine [cytosol] → L-carnitine [cytosol] + L-oleoylcarnitine [mitochondria]
   Genes: SLC22A1

359. MAR02676_EXP_2
   L-carnitine [cytosol] + nonadecanoylcarnitine [mitochondria] → L-carnitine [mitochondria] + nonadecanoylcarnitine [cytosol]
   Genes: SLC22A1

360. (reversible) (MAR02664_REV_EXP_3)
   L-carnitine [mitochondria] + L-oleoylcarnitine [cytosol] → L-carnitine [cytosol] + L-oleoylcarnitine [mitochondria]
   Genes: SLC25A20

361. MAR02676_EXP_3
   L-carnitine [cytosol] + nonadecanoylcarnitine [mitochondria] → L-carnitine [mitochondria] + nonadecanoylcarnitine [cytosol]
   Genes: SLC25A20

362. (reversible) (MAR02664_REV_EXP_4)
   L-carnitine [mitochondria] + L-oleoylcarnitine [cytosol] → L-carnitine [cytosol] + L-oleoylcarnitine [mitochondria]
   Genes: SLC25A29

363. MAR02676_EXP_4
   L-carnitine [cytosol] + nonadecanoylcarnitine [mitochondria] → L-carnitine [mitochondria] + nonadecanoylcarnitine [cytosol]
   Genes: SLC25A29

364. (reversible) (MAR02664_REV_EXP_5)
   L-carnitine [mitochondria] + L-oleoylcarnitine [cytosol] → L-carnitine [cytosol] + L-oleoylcarnitine [mitochondria]
   Genes: SLC22A4

365. MAR02676_EXP_5
   L-carnitine [cytosol] + nonadecanoylcarnitine [mitochondria] → L-carnitine [mitochondria] + nonadecanoylcarnitine [cytosol]
   Genes: SLC22A4

366. MAR02667_EXP_5
   (9E)-octadecenoylcarnitine [cytosol] + L-carnitine [mitochondria] → (9E)-octadecenoylcarnitine [mitochondria] + L-carnitine [cytosol]
   Genes: SLC22A4

367. MAR02679_EXP_1
   eicosanoylcarnitine [mitochondria] + L-carnitine [cytosol] → eicosanoylcarnitine [cytosol] + L-carnitine [mitochondria]
   Genes: SLC22A9

368. Transport into the Mitochondria (Carnitine) (MAR00076)
   eicosanoylcarnitine [cytosol] ⇌ eicosanoylcarnitine [mitochondria]
   Genes: SLC25A20

369. MAR02679_EXP_2
   eicosanoylcarnitine [mitochondria] + L-carnitine [cytosol] → eicosanoylcarnitine [cytosol] + L-carnitine [mitochondria]
   Genes: SLC22A1

370. (reversible) (MAR02679_REV_EXP_1)
   eicosanoylcarnitine [cytosol] + L-carnitine [mitochondria] → eicosanoylcarnitine [mitochondria] + L-carnitine [cytosol]
   Genes: SLC22A9

371. MAR02679_EXP_3
   eicosanoylcarnitine [mitochondria] + L-carnitine [cytosol] → eicosanoylcarnitine [cytosol] + L-carnitine [mitochondria]
   Genes: SLC25A20

372. (reversible) (MAR02679_REV_EXP_2)
   eicosanoylcarnitine [cytosol] + L-carnitine [mitochondria] → eicosanoylcarnitine [mitochondria] + L-carnitine [cytosol]
   Genes: SLC22A1

373. MAR02679_EXP_4
   eicosanoylcarnitine [mitochondria] + L-carnitine [cytosol] → eicosanoylcarnitine [cytosol] + L-carnitine [mitochondria]
   Genes: SLC25A29

374. (reversible) (MAR02679_REV_EXP_3)
   eicosanoylcarnitine [cytosol] + L-carnitine [mitochondria] → eicosanoylcarnitine [mitochondria] + L-carnitine [cytosol]
   Genes: SLC25A20

375. MAR02679_EXP_5
   eicosanoylcarnitine [mitochondria] + L-carnitine [cytosol] → eicosanoylcarnitine [cytosol] + L-carnitine [mitochondria]
   Genes: SLC22A4

376. (reversible) (MAR02679_REV_EXP_4)
   eicosanoylcarnitine [cytosol] + L-carnitine [mitochondria] → eicosanoylcarnitine [mitochondria] + L-carnitine [cytosol]
   Genes: SLC25A29

377. MAR02682_EXP_1
   eicosenoylcarnitine(7) [mitochondria] + L-carnitine [cytosol] → eicosenoylcarnitine(7) [cytosol] + L-carnitine [mitochondria]
   Genes: SLC22A9

378. (reversible) (MAR02682_REV_EXP_1)
   eicosenoylcarnitine(7) [cytosol] + L-carnitine [mitochondria] → eicosenoylcarnitine(7) [mitochondria] + L-carnitine [cytosol]
   Genes: SLC22A9

379. MAR02682_EXP_2
   eicosenoylcarnitine(7) [mitochondria] + L-carnitine [cytosol] → eicosenoylcarnitine(7) [cytosol] + L-carnitine [mitochondria]
   Genes: SLC22A1

380. (reversible) (MAR02682_REV_EXP_2)
   eicosenoylcarnitine(7) [cytosol] + L-carnitine [mitochondria] → eicosenoylcarnitine(7) [mitochondria] + L-carnitine [cytosol]
   Genes: SLC22A1

381. MAR02682_EXP_3
   eicosenoylcarnitine(7) [mitochondria] + L-carnitine [cytosol] → eicosenoylcarnitine(7) [cytosol] + L-carnitine [mitochondria]
   Genes: SLC25A20

382. (reversible) (MAR02682_REV_EXP_3)
   eicosenoylcarnitine(7) [cytosol] + L-carnitine [mitochondria] → eicosenoylcarnitine(7) [mitochondria] + L-carnitine [cytosol]
   Genes: SLC25A20

383. MAR02682_EXP_4
   eicosenoylcarnitine(7) [mitochondria] + L-carnitine [cytosol] → eicosenoylcarnitine(7) [cytosol] + L-carnitine [mitochondria]
   Genes: SLC25A29

384. (reversible) (MAR02682_REV_EXP_4)
   eicosenoylcarnitine(7) [cytosol] + L-carnitine [mitochondria] → eicosenoylcarnitine(7) [mitochondria] + L-carnitine [cytosol]
   Genes: SLC25A29

385. MAR02682_EXP_5
   eicosenoylcarnitine(7) [mitochondria] + L-carnitine [cytosol] → eicosenoylcarnitine(7) [cytosol] + L-carnitine [mitochondria]
   Genes: SLC22A4

386. (reversible) (MAR02682_REV_EXP_5)
   eicosenoylcarnitine(7) [cytosol] + L-carnitine [mitochondria] → eicosenoylcarnitine(7) [mitochondria] + L-carnitine [cytosol]
   Genes: SLC22A4

387. MAR02685_EXP_1
   eicosenoylcarnitine(9) [mitochondria] + L-carnitine [cytosol] → eicosenoylcarnitine(9) [cytosol] + L-carnitine [mitochondria]
   Genes: SLC22A9

388. (reversible) (MAR02685_REV_EXP_1)
   eicosenoylcarnitine(9) [cytosol] + L-carnitine [mitochondria] → eicosenoylcarnitine(9) [mitochondria] + L-carnitine [cytosol]
   Genes: SLC22A9

389. MAR02685_EXP_2
   eicosenoylcarnitine(9) [mitochondria] + L-carnitine [cytosol] → eicosenoylcarnitine(9) [cytosol] + L-carnitine [mitochondria]
   Genes: SLC22A1

390. (reversible) (MAR02685_REV_EXP_2)
   eicosenoylcarnitine(9) [cytosol] + L-carnitine [mitochondria] → eicosenoylcarnitine(9) [mitochondria] + L-carnitine [cytosol]
   Genes: SLC22A1

391. MAR02685_EXP_3
   eicosenoylcarnitine(9) [mitochondria] + L-carnitine [cytosol] → eicosenoylcarnitine(9) [cytosol] + L-carnitine [mitochondria]
   Genes: SLC25A20

392. (reversible) (MAR02685_REV_EXP_3)
   eicosenoylcarnitine(9) [cytosol] + L-carnitine [mitochondria] → eicosenoylcarnitine(9) [mitochondria] + L-carnitine [cytosol]
   Genes: SLC25A20

393. MAR02685_EXP_4
   eicosenoylcarnitine(9) [mitochondria] + L-carnitine [cytosol] → eicosenoylcarnitine(9) [cytosol] + L-carnitine [mitochondria]
   Genes: SLC25A29

394. (reversible) (MAR02685_REV_EXP_4)
   eicosenoylcarnitine(9) [cytosol] + L-carnitine [mitochondria] → eicosenoylcarnitine(9) [mitochondria] + L-carnitine [cytosol]
   Genes: SLC25A29

395. MAR02685_EXP_5
   eicosenoylcarnitine(9) [mitochondria] + L-carnitine [cytosol] → eicosenoylcarnitine(9) [cytosol] + L-carnitine [mitochondria]
   Genes: SLC22A4

396. (reversible) (MAR02685_REV_EXP_5)
   eicosenoylcarnitine(9) [cytosol] + L-carnitine [mitochondria] → eicosenoylcarnitine(9) [mitochondria] + L-carnitine [cytosol]
   Genes: SLC22A4

397. MAR02688_EXP_1
   eicosenoylcarnitine(11) [mitochondria] + L-carnitine [cytosol] → eicosenoylcarnitine(11) [cytosol] + L-carnitine [mitochondria]
   Genes: SLC22A9

398. (reversible) (MAR02688_REV_EXP_1)
   eicosenoylcarnitine(11) [cytosol] + L-carnitine [mitochondria] → eicosenoylcarnitine(11) [mitochondria] + L-carnitine [cytosol]
   Genes: SLC22A9

399. MAR02688_EXP_2
   eicosenoylcarnitine(11) [mitochondria] + L-carnitine [cytosol] → eicosenoylcarnitine(11) [cytosol] + L-carnitine [mitochondria]
   Genes: SLC22A1

400. (reversible) (MAR02688_REV_EXP_2)
   eicosenoylcarnitine(11) [cytosol] + L-carnitine [mitochondria] → eicosenoylcarnitine(11) [mitochondria] + L-carnitine [cytosol]
   Genes: SLC22A1

401. MAR02688_EXP_3
   eicosenoylcarnitine(11) [mitochondria] + L-carnitine [cytosol] → eicosenoylcarnitine(11) [cytosol] + L-carnitine [mitochondria]
   Genes: SLC25A20

402. (reversible) (MAR02688_REV_EXP_3)
   eicosenoylcarnitine(11) [cytosol] + L-carnitine [mitochondria] → eicosenoylcarnitine(11) [mitochondria] + L-carnitine [cytosol]
   Genes: SLC25A20

403. MAR02688_EXP_4
   eicosenoylcarnitine(11) [mitochondria] + L-carnitine [cytosol] → eicosenoylcarnitine(11) [cytosol] + L-carnitine [mitochondria]
   Genes: SLC25A29

404. (reversible) (MAR02688_REV_EXP_4)
   eicosenoylcarnitine(11) [cytosol] + L-carnitine [mitochondria] → eicosenoylcarnitine(11) [mitochondria] + L-carnitine [cytosol]
   Genes: SLC25A29

405. MAR02688_EXP_5
   eicosenoylcarnitine(11) [mitochondria] + L-carnitine [cytosol] → eicosenoylcarnitine(11) [cytosol] + L-carnitine [mitochondria]
   Genes: SLC22A4

406. (reversible) (MAR02688_REV_EXP_5)
   eicosenoylcarnitine(11) [cytosol] + L-carnitine [mitochondria] → eicosenoylcarnitine(11) [mitochondria] + L-carnitine [cytosol]
   Genes: SLC22A4

407. (reversible) (MAR02691_REV_EXP_1)
   (8Z,11Z)-eicosadienoylcarnitine [mitochondria] + L-carnitine [cytosol] → (8Z,11Z)-eicosadienoylcarnitine [cytosol] + L-carnitine [mitochondria]
   Genes: SLC22A9

408. MAR02691_EXP_1
   (8Z,11Z)-eicosadienoylcarnitine [cytosol] + L-carnitine [mitochondria] → (8Z,11Z)-eicosadienoylcarnitine [mitochondria] + L-carnitine [cytosol]
   Genes: SLC22A9

409. (reversible) (MAR02691_REV_EXP_2)
   (8Z,11Z)-eicosadienoylcarnitine [mitochondria] + L-carnitine [cytosol] → (8Z,11Z)-eicosadienoylcarnitine [cytosol] + L-carnitine [mitochondria]
   Genes: SLC22A1

410. MAR02691_EXP_2
   (8Z,11Z)-eicosadienoylcarnitine [cytosol] + L-carnitine [mitochondria] → (8Z,11Z)-eicosadienoylcarnitine [mitochondria] + L-carnitine [cytosol]
   Genes: SLC22A1

411. (reversible) (MAR02691_REV_EXP_3)
   (8Z,11Z)-eicosadienoylcarnitine [mitochondria] + L-carnitine [cytosol] → (8Z,11Z)-eicosadienoylcarnitine [cytosol] + L-carnitine [mitochondria]
   Genes: SLC25A20

412. MAR02691_EXP_3
   (8Z,11Z)-eicosadienoylcarnitine [cytosol] + L-carnitine [mitochondria] → (8Z,11Z)-eicosadienoylcarnitine [mitochondria] + L-carnitine [cytosol]
   Genes: SLC25A20

413. (reversible) (MAR02691_REV_EXP_4)
   (8Z,11Z)-eicosadienoylcarnitine [mitochondria] + L-carnitine [cytosol] → (8Z,11Z)-eicosadienoylcarnitine [cytosol] + L-carnitine [mitochondria]
   Genes: SLC25A29

414. MAR02691_EXP_4
   (8Z,11Z)-eicosadienoylcarnitine [cytosol] + L-carnitine [mitochondria] → (8Z,11Z)-eicosadienoylcarnitine [mitochondria] + L-carnitine [cytosol]
   Genes: SLC25A29

415. (reversible) (MAR02691_REV_EXP_5)
   (8Z,11Z)-eicosadienoylcarnitine [mitochondria] + L-carnitine [cytosol] → (8Z,11Z)-eicosadienoylcarnitine [cytosol] + L-carnitine [mitochondria]
   Genes: SLC22A4

416. MAR02691_EXP_5
   (8Z,11Z)-eicosadienoylcarnitine [cytosol] + L-carnitine [mitochondria] → (8Z,11Z)-eicosadienoylcarnitine [mitochondria] + L-carnitine [cytosol]
   Genes: SLC22A4

417. (reversible) (MAR02695_REV_EXP_1)
   (5Z,8Z,11Z)-eicosatrienoylcarnitine [mitochondria] + L-carnitine [cytosol] → (5Z,8Z,11Z)-eicosatrienoylcarnitine [cytosol] + L-carnitine [mitochondria]
   Genes: SLC22A9

418. MAR02695_EXP_1
   (5Z,8Z,11Z)-eicosatrienoylcarnitine [cytosol] + L-carnitine [mitochondria] → (5Z,8Z,11Z)-eicosatrienoylcarnitine [mitochondria] + L-carnitine [cytosol]
   Genes: SLC22A9

419. (reversible) (MAR02695_REV_EXP_2)
   (5Z,8Z,11Z)-eicosatrienoylcarnitine [mitochondria] + L-carnitine [cytosol] → (5Z,8Z,11Z)-eicosatrienoylcarnitine [cytosol] + L-carnitine [mitochondria]
   Genes: SLC22A1

420. MAR02695_EXP_2
   (5Z,8Z,11Z)-eicosatrienoylcarnitine [cytosol] + L-carnitine [mitochondria] → (5Z,8Z,11Z)-eicosatrienoylcarnitine [mitochondria] + L-carnitine [cytosol]
   Genes: SLC22A1

421. (reversible) (MAR02695_REV_EXP_3)
   (5Z,8Z,11Z)-eicosatrienoylcarnitine [mitochondria] + L-carnitine [cytosol] → (5Z,8Z,11Z)-eicosatrienoylcarnitine [cytosol] + L-carnitine [mitochondria]
   Genes: SLC25A20

422. MAR02695_EXP_3
   (5Z,8Z,11Z)-eicosatrienoylcarnitine [cytosol] + L-carnitine [mitochondria] → (5Z,8Z,11Z)-eicosatrienoylcarnitine [mitochondria] + L-carnitine [cytosol]
   Genes: SLC25A20

423. (reversible) (MAR02695_REV_EXP_4)
   (5Z,8Z,11Z)-eicosatrienoylcarnitine [mitochondria] + L-carnitine [cytosol] → (5Z,8Z,11Z)-eicosatrienoylcarnitine [cytosol] + L-carnitine [mitochondria]
   Genes: SLC25A29

424. MAR02695_EXP_4
   (5Z,8Z,11Z)-eicosatrienoylcarnitine [cytosol] + L-carnitine [mitochondria] → (5Z,8Z,11Z)-eicosatrienoylcarnitine [mitochondria] + L-carnitine [cytosol]
   Genes: SLC25A29

425. (reversible) (MAR02695_REV_EXP_5)
   (5Z,8Z,11Z)-eicosatrienoylcarnitine [mitochondria] + L-carnitine [cytosol] → (5Z,8Z,11Z)-eicosatrienoylcarnitine [cytosol] + L-carnitine [mitochondria]
   Genes: SLC22A4